Pyrimidine metabolism in Gardnerella vaginalis
Subsystem of 2702.458 (emmamglass/bacterialvaginosis_interactions), a genome-scale metabolic model of Gardnerella vaginalis. It holds 34 reactions and 35 genes.
The model file names no subsystems; reactions are grouped by the subsystem or pathway that their identifiers have in BiGG, VMH, KEGG or MetaCyc, so a group may be only a fragment of its pathway.
The model names genes by KEGG entries, such as gvg:HMPREF0421_20757. These are probably homologs, not this organism's own genes.

- H2CO3 + H2O + 2 ATP + L-Glutamine -> Carbamoylphosphate + 2 ADP + Phosphate + L-Glutamate + 2 H+ in the cytosol. CARBPSYN-RXN (EC 6.3.5.5), encoded by gvg:HMPREF0421_20757 or haxi:HAALTHF_04080n or gvg:HMPREF0421_20758.
- L-Aspartate + Carbamoylphosphate -> Phosphate + H+ + N-Carbamoyl-L-aspartate in the cytosol. ASPCARBTRANS-RXN (EC 2.1.3.2), encoded by gvg:HMPREF0421_20748.
- N-Carbamoyl-L-aspartate + H+ <-> H2O + S-Dihydroorotate in the cytosol. Dihydroorotase (EC 3.5.2.3), encoded by gvg:HMPREF0421_20749.
- S-Dihydroorotate + NAD <-> Orotate + NADH + H+ in the cytosol. (S)-Dihydroorotate:Nad+ Oxidoreductase (EC 1.3.1.14, 1.3.3.2), encoded by tsu:Tresu_2513 or gvg:HMPREF0421_20752.
- Orotidylic acid + PPi + H+ <-> PRPP + Orotate in the cytosol. OPRT (EC 2.4.2.10), encoded by gva:HMPREF0424_0921 or bla:BLA_0674.
- Uracil + PRPP -> PPi + H+ + UMP in the cytosol. UMP diphosphorylase (EC 2.4.2.9), encoded by gvg:HMPREF0421_20089.
- H2O + UMP -> Uridine + Phosphate in the cytosol. Rxnqt-4150 (EC 3.1.3.5), encoded by bih:BIP78_1623.
- Phosphate + Uridine <-> Uracil + Ribose 1-phosphate in the cytosol. Uridine:Phosphate Alpha-D-Ribosyltransferase (EC 2.4.2.2, 2.4.2.3), encoded by atm:ANT_25940.
- Phosphate + Deoxyuridine <-> deoxyribose-1-phosphate + Uracil in the cytosol. deoxyuridine:orthophosphate 2-deoxy-D-ribosyltransferase (EC 2.4.2.1, 2.4.2.23, 2.4.2.3), encoded by atm:ANT_25940.
- Uridine + dUTP <-> H+ + UMP + dUDP in the cytosol. dUTP:uridine 5'-phosphotransferase (EC 2.7.1.48), no gene assigned.
- ATP + H+ + UMP <-> ADP + UDP in the cytosol. Ump Kinase (EC 2.7.4.14, 2.7.4.22, 2.7.4.4), encoded by oek:FFI11_013145 or gvg:HMPREF0421_20809.
- Uridine + TTP <-> H+ + UMP + dTDP in the cytosol. dTTP:uridine 5'-phosphotransferase (EC 2.7.1.48), no gene assigned.
- ATP + H+ + dTMP <-> dTDP + ADP in the cytosol. Thymidylate Kinase (EC 2.7.4.12, 2.7.4.13, 2.7.4.9), encoded by gvh:HMPREF9231_1283.
- UDP + trdrd <-> dUDP + H2O + trdox in the cytosol. 2'-Deoxyuridine 5'-diphosphate:oxidized-thioredoxin (EC 1.17.4.1), encoded by mev:Metev_0772 or gvg:HMPREF0421_21332 or jpo:G7058_09485 or gva:HMPREF0424_0176.
- ATP + H+ + dUMP <-> ADP + dUDP in the cytosol. ATP:dUMP phosphotransferase (EC 2.7.4.4, 2.7.4.9), encoded by gvh:HMPREF9231_1283.
- trdox + NADPH + H+ <-> trdrd + NADP in the cytosol. Thioredoxin Reductase (Nadph) (EC 1.6.4.5, 1.8.1.9), encoded by tsm:ASU32_13775 or cmr:Cycma_1744 or psyh:D0S48_18060 or gvg:HMPREF0421_20118.
- CDP + trdrd <-> dCDP + H2O + trdox in the cytosol. 2'-Deoxycytidine diphosphate:oxidized-thioredoxin 2'-oxidoreductase (EC 1.17.4.1), encoded by mev:Metev_0772 or gvg:HMPREF0421_21332 or jpo:G7058_09485 or gva:HMPREF0424_0176.
- ATP + H+ + dCMP <-> ADP + dCDP in the cytosol. Cytidylate Kinase (EC 2.7.4.14, 2.7.4.25), encoded by oek:FFI11_013145.
- Chinone + S-Dihydroorotate <-> Quinol + Orotate in the cytosol. (S)-dihydroorotate:quinone oxidoreductase (EC 1.3.5.2), encoded by gvh:HMPREF9231_1161.
- dCMP + H2O -> Deoxycytidine + Phosphate in the cytosol. 5'-Nucleotidase (Dcmp) (EC 3.1.3.-, 3.1.3.5), encoded by bih:BIP78_1623.
- H2O + CMP -> Cytidine + Phosphate in the cytosol. Cytidine-5'-Monophosphate Phosphohydrolase (EC 3.1.3.5, 3.1.3.91), encoded by bih:BIP78_1623.
- ATP + CMP + H+ <-> ADP + CDP in the cytosol. Cytidylate Kinase (EC 2.7.4.14, 2.7.4.25), encoded by oek:FFI11_013145.
- Pseudouridine + ATP <-> Pseudouridine 5'-phosphate + ADP + H+ in the cytosol. ATP:pseudouridine 5'-phosphotransferase (EC 2.7.1.83), encoded by gvg:HMPREF0421_21148.
- H+ + Orotidylic acid -> CO2 + UMP in the cytosol. ODCase (EC 4.1.1.23), encoded by gvg:HMPREF0421_20750 or gvh:HMPREF9231_0805.
- UppppU + H2O -> UTP + H+ + UMP in the cytosol. P1,P4-Bis(5'-Uridyl)-Tetraphosphate Uridylohydrolase (EC 3.6.1.17), encoded by pas:Pars_2202.
- H2O + CTP + H+ <-> NH3 + UTP in the cytosol. CTP aminohydrolase (EC 3.5.4.13), encoded by gvh:HMPREF9231_0072.
- H2O + ATP + L-Glutamine + UTP -> ADP + Phosphate + L-Glutamate + CTP + 2 H+ in the cytosol. CTP synthase (EC 6.3.4.2), encoded by gvg:HMPREF0421_21084.
- ATP + NH3 + UTP -> ADP + Phosphate + CTP + 2 H+ in the cytosol. Utp:Ammonia Ligase (Adp-Forming) (EC 6.3.4.2), encoded by gvg:HMPREF0421_21084.
- dCTP + H2O + H+ <-> NH3 + dUTP in the cytosol. Dctp Deaminase (EC 3.5.4.13), encoded by gvh:HMPREF9231_0072.
- dUTP + H2O -> dUMP + PPi + 2 H+ in the cytosol. Dutp Pyrophosphatase (EC 3.6.1.19, 3.6.1.23), encoded by gvg:HMPREF0421_20624 or gvh:HMPREF9231_1158 or cst:CLOST_0588.
- H2O + dUMP -> Deoxyuridine + Phosphate in the cytosol. 5'-Nucleotidase (Dump) (EC 3.1.3.5), encoded by bih:BIP78_1623.
- 5-10-Methylenetetrahydrofolate + dUMP -> dTMP + Dihydrofolate in the cytosol. 5,10-Methylenetetrahydrofolate:dUMP C-methyltransferase (EC 2.1.1.45), encoded by gvg:HMPREF0421_20547.
- dTMP + H2O -> Thymidine + Phosphate in the cytosol. 5'-nucleotidase (dTMP) (EC 3.1.3.35, 3.1.3.5), encoded by bih:BIP78_1623.
- H2O + CMP <-> Cytosine + alpha-D-Ribose 5-phosphate in the cytosol. Cytidine-5'-Monophosphate Phosphoribohydrolase (EC 3.2.2.10), encoded by prag:EKN56_03970.

Genes: tsm:ASU32_13775, cmr:Cycma_1744, psyh:D0S48_18060, gvg:HMPREF0421_20118, gvg:HMPREF0421_20757, haxi:HAALTHF_04080n, gvg:HMPREF0421_20758, mev:Metev_0772, gvg:HMPREF0421_21332, jpo:G7058_09485, gva:HMPREF0424_0176, gvg:HMPREF0421_20624, gvh:HMPREF9231_1158, cst:CLOST_0588, tsu:Tresu_2513, gvg:HMPREF0421_20752, bih:BIP78_1623, oek:FFI11_013145, gvg:HMPREF0421_20809, gva:HMPREF0424_0921, bla:BLA_0674, gvg:HMPREF0421_21148, gvg:HMPREF0421_20547, gvg:HMPREF0421_20750, gvh:HMPREF9231_0805, gvg:HMPREF0421_20089, gvg:HMPREF0421_20749, pas:Pars_2202, atm:ANT_25940, gvg:HMPREF0421_20748, gvh:HMPREF9231_1161, gvh:HMPREF9231_0072, prag:EKN56_03970, gvg:HMPREF0421_21084, gvh:HMPREF9231_1283